Cardiolipin Biosynthesis CL(i-16:0/a-17:0/i-21:0/25:0) (PW375140)

Organism: Homo sapiens
Category: Metabolic

Description
Cardiolipin (CL) is an important component of the inner mitochondrial membrane where it constitutes about 20% of the total lipid composition. It is essential for the optimal function of numerous enzymes that are involved in mitochondrial energy metabolism (Wikipedia). Cardiolipin biosynthesis occurs mainly in the mitochondria, but there also exists an alternative synthesis route for CDP-diacylglycerol that takes place in the endoplasmic reticulum. This second route may supplement this pathway. All membrane-localized enzymes are coloured dark green in the image. First, dihydroxyacetone phosphate (or glycerone phosphate) from glycolysis is used by the cytosolic enzyme glycerol-3-phosphate dehydrogenase [NAD(+)] to synthesize sn-glycerol 3-phosphate. Second, the mitochondrial outer membrane enzyme glycerol-3-phosphate acyltransferase esterifies an acyl-group to the sn-1 position of sn-glycerol 3-phosphate to form 1-acyl-sn-glycerol 3-phosphate (lysophosphatidic acid or LPA). Third, the enzyme 1-acyl-sn-glycerol-3-phosphate acyltransferase converts LPA into phosphatidic acid (PA or 1,2-diacyl-sn-glycerol 3-phosphate) by esterifying an acyl-group to the sn-2 position of the glycerol backbone. PA is then transferred to the inner mitochondrial membrane to continue cardiolipin synthesis. Fourth, magnesium-dependent phosphatidate cytidylyltransferase catalyzes the conversion of PA into CDP-diacylglycerol. Fifth, CDP-diacylglycerol--glycerol-3-phosphate 3-phosphatidyltransferase synthesizes phosphatidylglycerophosphate (PGP). Sixth, phosphatidylglycerophosphatase and protein-tyrosine phosphatase dephosphorylates PGP to form phosphatidylglycerol (PG). Last, cardiolipin synthase catalyzes the synthesis of cardiolipin by transferring a phosphatidyl group from a second CDP-diacylglycerol to PG. It requires a divalent metal cation cofactor.

Reactions among these elements
1. Dihydroxyacetone phosphate + NADH => Glycerol 3-phosphate + NAD; enzyme: Glycerol-3-phosphate dehydrogenase [NAD(+)], cytoplasmic (GPD1)

Proteins
Glycerol-3-phosphate dehydrogenase [NAD(+)], cytoplasmic (GPD1, P21695); 1-Acyl-sn-glycerol-3-phosphate acyltransferase epsilon (AGPAT5, Q9NUQ2); Phosphatidate cytidylyltransferase 2 (CDS2, O95674); CDP-diacylglycerol--glycerol-3-phosphate 3-phosphatidyltransferase, mitochondrial (PGS1, Q32NB8); Phosphatidylglycerophosphatase and protein-tyrosine phosphatase 1 (PTPMT1, Q8WUK0); Cardiolipin synthase (CRLS1, Q9UJA2); Glycerol-3-phosphate acyltransferase

Genes in the diagram
GPAM

Metabolites
Anteisoheptadecanoyl-CoA; CDP-DG(i-16:0/a-17:0); Coenzyme A; Cytidine monophosphate; Cytidine triphosphate; Dihydroxyacetone phosphate; Glycerol 3-phosphate; Hydrogen Ion; Isohexadecanoyl-CoA; NAD; NADH; PG(16:0/16:0); Phosphate; Pyrophosphate; Water

References
PMID 16678169, PMID 21173190, PMID 22409430, PMID 18238778, PMID 16460752